One subsystem of bin.6.strict (franciscozorrilla/metaGEM), a genome-scale metabolic model of an organism or community that the file does not name: 4 reactions and 1 gene.
The model file names no subsystems; reactions are grouped by the subsystem or pathway that their identifiers have in BiGG, VMH, KEGG or MetaCyc, so a group may be only a fragment of its pathway.

- H+ + NADH + O2 + 4-Hydroxyphenylacetate => H2O + NAD+ + 3-4-Dihydroxyphenylacetate in the cytosol. 4 hydroxyphenylacetate 3 monooxygenase nadh (EC 1.14.14.9), no gene assigned.
- O2 + 3-4-Dihydroxyphenylacetate => H+ + 2-Hydroxy-5-carboxymethylmuconate-Semialdehyde in the cytosol. 3 4 dihydroxyphenylacetate 2 3 dioxygenase (EC 1.13.11.15), no gene assigned.
- H2O + NAD+ + 2-Hydroxy-5-carboxymethylmuconate-Semialdehyde => 2 H+ + NADH + 5-Carboxymethyl-2-hydroxymuconate in the cytosol. 4 carboxy 2 hydroxymuconate 6 semialdehyde dehydrogenase (EC 1.2.1.60), no gene assigned.
- H+ + 5-Carboxy-2-oxohept-3-enedioate => CO2 + 2-Hydroxyhepta-2-4-dienedioate in the cytosol. 5 carboxy 2 oxohept 3 enedioate decarboxylation, encoded by NODE_70_length_8975_cov_4_180493.

Subsystem: 4 hydroxyphenylacetate catabolism